SRR9220351.asm1 (Gibbons-Lab/2021_microbiome_course_data): Cell Wall/Membrane/Envelope Metabolism
Organism: an organism or community that the file does not name
5 reactions and 5 genes.
The model file names no subsystems; reactions are grouped by the subsystem or pathway that their identifiers have in BiGG, VMH, KEGG or MetaCyc, so a group may be only a fragment of its pathway.

reaction | equation | compartment | EC | gene rule | PMID
MI1PP_1: Myo-inositol 1-phosphatase | H2O + 1D-myo-Inositol 1-phosphate -> Myo-Inositol + Phosphate | cytosol | - | k141_200_50 | -
UAGDP_1: UDP-N-acetylglucosamine diphosphorylase | N-Acetyl-D-glucosamine 1-phosphate + UTP + H+ -> Diphosphate + UDP-N-acetyl-D-glucosamine | cytosol | - | k141_176_25 | -
UAGCVT_1: UDP-N-acetylglucosamine 1-carboxyvinyltransferase | Phosphoenolpyruvate + UDP-N-acetyl-D-glucosamine -> Phosphate + UDP-N-acetyl-3-O-(1-carboxyvinyl)-D-glucosamine | cytosol | - | k141_208_21 or k141_52_2 | -
DAGK: Diacylglycerol kinase | ATP + 1,2-diacyl-sn-glycerol 3-phosphate (MRSA) -> ADP + H+ + Phosphatidic acid | cytosol | - | k141_155_24 | -
PAP: Phosphatidate phosphatase | H2O + Phosphatidic acid -> 1,2-diacyl-sn-glycerol 3-phosphate (MRSA) + Phosphate | cytosol | - | - | -